CoA synthesis in Bacillus sonorensis L12
Subsystem of AGORA 1.03 Bacillus sonorensis L12, a genome-scale metabolic model of Bacillus sonorensis L12. It holds 12 reactions and 11 genes.

1. acyl-carrier protein synthase (ACPS1), EC 2.7.8.7
   apoprotein + CoA → acyl carrier protein + H+ + adenosine 3,5-bismonophosphate(4-)  (cytosol)
   Genes: unknown gene

2. ATP:Pantothenate 4-Phosphotransferase (r0578)
   ATP + pantetheine ⇌ ADP + H+ + Pantetheine 4-phosphate  (cytosol)
   Genes: g.31657.CDS.810

3. Phosphopantetheine Adenylyltransferase (Ec 2.7.7.3) (PTPAT)
   ATP + H+ + Pantetheine 4-phosphate → Dephospho-CoA + Diphosphate  (cytosol)
   Genes: 1274524.3.peg.2487

4. Dephospho Coenzyme A Kinase (DPCOAK), EC 2.7.1.24
   ATP + Dephospho-CoA → ADP + CoA + H+  (cytosol)
   Genes: 1274524.3.peg.2132

5. 2 dehydropantoate formaldehyde lyase 3 methyl 2 oxobutanoate forming (2DHPL)
   2-Dehydropantoate ⇌ 3-methyl-2-oxobutanoate + formaldehyde  (cytosol)
   Genes: g.31657.CDS.1357

6. 3-methyl-2-oxobutanoate hydroxymethyltransferase (MOHMT), EC 2.1.2.11
   3-methyl-2-oxobutanoate + H2O + 5,10-Methylenetetrahydrofolate → 2-Dehydropantoate + 5,6,7,8-Tetrahydrofolate  (cytosol)
   Genes: 1274524.3.peg.372

7. 2 dehydropantoate 2 reductase (DPRr)
   2-Dehydropantoate + H+ + NADPH ⇌ NADP+ + (R)-Pantoate  (cytosol)
   Genes: 1274524.3.peg.2480

8. pantothenate synthase (PANTS), EC 6.3.2.1
   beta-alanine + ATP + (R)-Pantoate → AMP + H+ + (R)-Pantothenate + Diphosphate  (cytosol)
   Genes: 1274524.3.peg.371

9. Pantothenate Kinase (PNTK), EC 2.7.1.33
   ATP + (R)-Pantothenate → D-4-Phosphopantothenate + ADP + H+  (cytosol)
   Genes: 1274524.3.peg.4842 or 1274524.3.peg.544

10. Phosphopantothenate-Cysteine Ligase (PPNCL3), EC 6.3.2, 6.3.2.5
   D-4-Phosphopantothenate + ATP + L-cysteine → N-((R)-4-Phosphopantothenoyl)-L-cysteine + AMP + H+ + Diphosphate  (cytosol)
   Genes: 1274524.3.peg.2414

11. Phosphopantothenoylcysteine Decarboxylase (PPCDC), EC 4.1.1.36
   N-((R)-4-Phosphopantothenoyl)-L-cysteine + H+ → CO2 + Pantetheine 4-phosphate  (cytosol)
   Genes: 1274524.3.peg.2414

12. (R)-4-Phosphopantothenate:L-Cysteine Ligase Ec:6.3.2.5 (r0671)
   D-4-Phosphopantothenate + CTP + L-cysteine → N-((R)-4-Phosphopantothenoyl)-L-cysteine + CMP + H+ + Diphosphate  (cytosol)
   Genes: g.31657.CDS.2800

Genes: g.31657.CDS.1357, 1274524.3.peg.2132, 1274524.3.peg.2480, 1274524.3.peg.372, 1274524.3.peg.371, 1274524.3.peg.4842, 1274524.3.peg.544, 1274524.3.peg.2414, 1274524.3.peg.2487, g.31657.CDS.810, g.31657.CDS.2800